Cardiolipin Biosynthesis CL(i-12:0/14:0/i-22:0/23:0) (SMP0310395)

Organism: Mus musculus
Category: Metabolite Pathway / Metabolic

Description
Cardiolipin (CL) is an important component of the inner mitochondrial membrane where it constitutes about 20% of the total lipid composition. It is essential for the optimal function of numerous enzymes that are involved in mitochondrial energy metabolism (Wikipedia). Cardiolipin biosynthesis occurs mainly in the mitochondria, but there also exists an alternative synthesis route for CDP-diacylglycerol that takes place in the endoplasmic reticulum. This second route may supplement this pathway. All membrane-localized enzymes are coloured dark green in the image. First, dihydroxyacetone phosphate (or glycerone phosphate) from glycolysis is used by the cytosolic enzyme glycerol-3-phosphate dehydrogenase [NAD(+)] to synthesize sn-glycerol 3-phosphate. Second, the mitochondrial outer membrane enzyme glycerol-3-phosphate acyltransferase esterifies an acyl-group to the sn-1 position of sn-glycerol 3-phosphate to form 1-acyl-sn-glycerol 3-phosphate (lysophosphatidic acid or LPA). Third, the enzyme 1-acyl-sn-glycerol-3-phosphate acyltransferase converts LPA into phosphatidic acid (PA or 1,2-diacyl-sn-glycerol 3-phosphate) by esterifying an acyl-group to the sn-2 position of the glycerol backbone. PA is then transferred to the inner mitochondrial membrane to continue cardiolipin synthesis. Fourth, magnesium-dependent phosphatidate cytidylyltransferase catalyzes the conversion of PA into CDP-diacylglycerol. Fifth, CDP-diacylglycerol--glycerol-3-phosphate 3-phosphatidyltransferase synthesizes phosphatidylglycerophosphate (PGP). Sixth, phosphatidylglycerophosphatase and protein-tyrosine phosphatase dephosphorylates PGP to form phosphatidylglycerol (PG). Last, cardiolipin synthase catalyzes the synthesis of cardiolipin by transferring a phosphatidyl group from a second CDP-diacylglycerol to PG. It requires a divalent metal cation cofactor.

Reactions among these elements
1. Dihydroxyacetone phosphate + NADH => Glycerol 3-phosphate + NAD; enzyme: Glycerol-3-phosphate dehydrogenase [NAD(+)], cytoplasmic (Gpd1)
2. Isododecanoyl-CoA + Glycerol 3-phosphate => Coenzyme A + LysoPA(i-12:0/0:0); enzyme: Glycerol-3-phosphate acyltransferase

Proteins
Glycerol-3-phosphate dehydrogenase [NAD(+)], cytoplasmic (Gpd1, P13707); Glycerol-3-phosphate dehydrogenase [NAD(+)], cytoplasmic (Gpd1, Q5DTS5); 1-Acyl-sn-glycerol-3-phosphate acyltransferase epsilon (Agpat5, Q9D1E8); 1-acyl-sn-glycerol-3-phosphate acyltransferase epsilon (Agpat5, Q8CGN6); Phosphatidate cytidylyltransferase 2 (Cds2, Q99L43); Phosphatidate cytidylyltransferase 2 (Cds2, Q6NSU1); CDP-diacylglycerol--glycerol-3-phosphate 3-phosphatidyltransferase, mitochondrial (Pgs1, Q8BHF7); CDP-diacylglycerol--glycerol-3-phosphate 3-phosphatidyltransferase, mitochondrial (Pgs1, Q8R4R7); Phosphatidylglycerophosphatase and protein-tyrosine phosphatase 1 (Ptpmt1, Q66GT5); Phosphatidylglycerophosphatase and protein-tyrosine phosphatase 1 (Ptpmt1, Q9D622); Glycerol-3-phosphate acyltransferase; Cardiolipin synthase

Genes in the diagram
Gpam, Crls1

Metabolites
Coenzyme A; Cytidine monophosphate; Cytidine triphosphate; Dihydroxyacetone phosphate; Glycerol 3-phosphate; Hydrogen Ion; Isododecanoyl-CoA; LysoPA(i-12:0/0:0); NAD; NADH; PG(16:0/16:0); Phosphate; Pyrophosphate; Tetradecanoyl-CoA ; Water

References
PMID 3027100, PMID 3755721, PMID 3015943, PMID 1721057, PMID 16682971, PMID 16141072